iSF_1195 (pascalaldo/bigg_models_data): Transport
Organism: an organism or community that the file does not name
32 reactions and 14 genes.

1. Octadecenoate transport via proton symport
   octadecenoate (n-C18:1) [periplasm] + H+ [periplasm] -> H+ [cytosol] + octadecenoate (n-C18:1) [cytosol]
   Genes: SF2424

2. betaine (glycine betaine) transport in/out via proton symport
   Glycine betaine [periplasm] + H+ [periplasm] <-> H+ [cytosol] + Glycine betaine [cytosol]
   Genes: SF4112

3. Hexadecanoate transport via proton symport
   H+ [periplasm] + Hexadecanoate (n-C16:0) [periplasm] -> H+ [cytosol] + Hexadecanoate (n-C16:0) [cytosol]
   Genes: SF2421

4. 1-deoxy-d-xyluose transport
   1-deoxy-D-xylulose [extracellular space] <-> 1-deoxy-D-xylulose [periplasm]
   Genes: SF0289 or SF1823 or SF2299

5. Chitobiose transport via PTS
   Phosphoenolpyruvate [cytosol] + Chitobiose [periplasm] -> Pyruvate [cytosol] + chitobiose-6-phosphate [cytosol]
   Genes: SF1490 and SF1488 and SF1489 and SF2470 and SF2471 Closed in the default model.

6. Nicotinamide riboside transport
   N-Ribosylnicotinamide [periplasm] -> N-Ribosylnicotinamide [cytosol]
   Genes: SF0553

7. Octadecanoate transport via proton symport
   H+ [periplasm] + octadecanoate (n-C18:0) [periplasm] -> octadecanoate (n-C18:0) [cytosol] + H+ [cytosol]
   Genes: SF2424

8. L-gulonate transport
   L-gulonate [extracellular space] <-> L-gulonate [periplasm]
   Genes: SF0289 or SF1823 or SF2299

9. Tetradecanoate transport via proton symport
   tetradecanoate (n-C14:0) [periplasm] + H+ [periplasm] -> H+ [cytosol] + tetradecanoate (n-C14:0) [cytosol]
   Genes: SF2425

10. Dodecanoate transport via proton symport
   H+ [periplasm] + Dodecanoate (n-C12:0) [periplasm] -> H+ [cytosol] + Dodecanoate (n-C12:0) [cytosol]
   Genes: SF2425

11. myo-inositol transport
   H+ [periplasm] + myo-Inositol [periplasm] -> H+ [cytosol] + myo-Inositol [cytosol]

12. inositol transport in via proton symport
   myo-Inositol [extracellular space] + H+ [extracellular space] <-> H+ [cytosol] + myo-Inositol [cytosol]

13. tricarballylate transport into periplasm
   tricarballylate [extracellular space] -> tricarballylate [periplasm]

14. L-leucine transport in via sodium symport
   L-Leucine [periplasm] + Sodium [periplasm] <-> L-Leucine [cytosol] + Sodium [cytosol]
   Genes: SF0338

15. 4-hydroxy-L-threonine transport
   4-Hydroxy-L-threonine [extracellular space] <-> 4-Hydroxy-L-threonine [periplasm]
   Genes: SF0289 or SF1823 or SF2299

16. Butyrate transport via proton symport; reversible (periplasm)
   H+ [periplasm] + Butyrate (n-C4:0) [periplasm] <-> H+ [cytosol] + Butyrate (n-C4:0) [cytosol]

17. 3-(3-hydroxyphenyl)propionate transport via proton symport; reversible (periplasm)
   H+ [periplasm] + 3-(3-hydroxy-phenyl)propionate [periplasm] <-> H+ [cytosol] + 3-(3-hydroxy-phenyl)propionate [cytosol]

18. cytosine transport in via proton symport (periplasm)
   Cytosine [periplasm] + H+ [periplasm] -> H+ [cytosol] + Cytosine [cytosol]

19. Na+/Propionate symporter (periplasm)
   Sodium [periplasm] + Propionate (n-C3:0) [periplasm] -> Propionate (n-C3:0) [cytosol] + Sodium [cytosol]

20. L-asparagine reversible transport via proton symport (periplasm)
   H+ [periplasm] + L-Asparagine [periplasm] <-> H+ [cytosol] + L-Asparagine [cytosol]

21. 5-Dehydro-D-gluconate transport via proton symport; reversible (periplasm)
   H+ [periplasm] + 5-Dehydro-D-gluconate [periplasm] <-> H+ [cytosol] + 5-Dehydro-D-gluconate [cytosol]

22. L-xylulose transport in via proton symport (periplasm)
   H+ [periplasm] + L-Xylulose [periplasm] -> H+ [cytosol] + L-Xylulose [cytosol]

23. D-allose transport via ABC system (periplasm)
   H2O [cytosol] + D-Allose [periplasm] + ATP [cytosol] -> H+ [cytosol] + Phosphate [cytosol] + ADP [cytosol] + D-Allose [cytosol]

24. S-methylmethionine permease (periplasm)
   H+ [periplasm] + S-Methyl-L-methionine [periplasm] -> H+ [cytosol] + S-Methyl-L-methionine [cytosol]

25. Cyanate transport via proton symport (periplasm)
   Cyanate [periplasm] + H+ [periplasm] -> H+ [cytosol] + Cyanate [cytosol]

26. acetoacetate transport via proton symport  (periplasm)
   H+ [periplasm] + Acetoacetate [periplasm] <-> H+ [cytosol] + Acetoacetate [cytosol]

27. cytidine transport in via proton symport; reversible (periplasm)
   H+ [periplasm] + Cytidine [periplasm] <-> H+ [cytosol] + Cytidine [cytosol]

28. Lactose transport via proton symport (periplasm)
   H+ [periplasm] + Lactose [periplasm] <-> H+ [cytosol] + Lactose [cytosol]

29. Xanthosine transport via proton symport (periplasm)
   Xanthosine [periplasm] + H+ [periplasm] <-> H+ [cytosol] + Xanthosine [cytosol]

30. L-idonate transport via proton symport; reversible (periplasm), EC 3.6.3
   H+ [periplasm] + L-Idonate [periplasm] <-> L-Idonate [cytosol] + H+ [cytosol]

31. uridine transport in via proton symport; reversible (periplasm)
   Uridine [periplasm] + H+ [periplasm] <-> Uridine [cytosol] + H+ [cytosol]

32. 3-hydroxycinnamic acid transport via proton symport; reversible (periplasm)
   H+ [periplasm] + 3-hydroxycinnamic acid [periplasm] <-> H+ [cytosol] + 3-hydroxycinnamic acid [cytosol]

Genes: SF2424, SF4112, SF2421, SF0289, SF1823, SF2299, SF1490, SF1488, SF1489, SF2470, SF2471, SF0553, SF2425, SF0338